GCA_000024265.1 (dienerlab/2026_strain_course): bile acid 7beta-dehydroxylation
Organism: an organism or community that the file does not name
12 reactions and 5 genes.

1. Cholate:CoA ligase (AMP-forming) (rxn02014_c0), EC 6.2.1.7
   ATP + CoA + Cholate -> PPi + AMP + Choloyl-CoA  (cytosol)
   Genes: CP001726_1_3093

2. Chenodeoxycholate:CoA ligase (AMP-forming) (rxn02794_c0), EC 6.2.1.7
   ATP + CoA + Chenodiol -> PPi + AMP + Chenodeoxycholoyl-CoA  (cytosol)
   Genes: CP001726_1_3093

3. 3alpha,7alpha-Dihydroxy-5beta-cholestanate:CoA ligase (AMP-forming) (rxn03107_c0), EC 6.2.1.7
   ATP + CoA + 3alpha,7alpha-Dihydroxy-5beta-cholestanate -> PPi + AMP + 3alpha,7alpha-Dihydroxy-5beta-cholestanoyl-CoA  (cytosol)
   Genes: CP001726_1_3093

4. 3alpha,7alpha,12alpha-Trihydroxy-5beta-cholestanate:CoA ligase (AMP-forming) (rxn03145_c0), EC 6.2.1.7
   ATP + CoA + 3alpha,7alpha,12alpha-Trihydroxy-5beta-cholestanate -> PPi + AMP + 3alpha,7alpha,12alpha-Trihydroxy-5beta-cholestanoyl-CoA  (cytosol)
   Genes: CP001726_1_3093

5. deoxycholoyl-CoA hydrolase (rxn05048_c0), EC 2.8.3.25
   H2O + Deoxycholoyl-CoA -> 2 H+ + CoA + Deoxycholate  (cytosol)
   Genes: CP001726_1_1829 or CP001726_1_2878 or CP001726_1_2881

6. 3alpha,7alpha-dihydroxy-5beta-cholestanate:CoA ligase (AMP-forming) (rxn14212_c0), EC 6.2.1.7
   3 H+ + ATP + CoA + 3alpha,7alpha-Dihydroxy-5beta-cholestanate -> PPi + AMP + (25R)-3alpha,7alpha-Dihydroxy-5beta-cholestanoyl-CoA  (cytosol)
   Genes: CP001726_1_3093

7. 3alpha,7alpha,12alpha-trihydroxy-5beta-cholestanoate:CoA ligase(AMP-forming) (rxn14296_c0), EC 6.2.1.7
   ATP + CoA + 3alpha,7alpha,12alpha-Trihydroxy-5beta-cholestanate -> PPi + AMP + (25R)-3alpha,7alpha,12alpha-Trihydroxy-5beta-cholestan-26-oyl-CoA  (cytosol)
   Genes: CP001726_1_3093

8. 3alpha,7alpha,12alpha-Trihydroxy-5beta-cholestanate:CoA ligase (AMP-forming) (rxn15477_c0), EC 6.2.1.7
   3 H+ + ATP + CoA + 3alpha,7alpha,12alpha-Trihydroxy-5beta-cholestanate -> PPi + AMP + (25S)-3alpha,7alpha,12alpha-Trihydroxy-5beta-cholestan-26-oyl-CoA  (cytosol)
   Genes: CP001726_1_3093

9. bile acid CoA-transferase (rxn90079_c0), EC 2.8.3.25
   H+ + Cholate + 12alpha-hydroxy-3-oxochol-4,6-dien-24-oyl-CoA -> Choloyl-CoA + 12alpha-Hydroxy-3-oxochola-4,6-dienoate  (cytosol)
   Genes: CP001726_1_1829 or CP001726_1_2878 or CP001726_1_2881

10. 3-dehydro-bile acid Δ4,6-reductase (rxn41554_c0), EC 1.3.1.116
   H+ + NADH + 12alpha-Hydroxy-3-oxochola-4,6-dienoate -> NAD + 12-alpha-hydroxy-3 oxochol-4-enoate  (cytosol)
   Genes: CP001726_1_1859

11. bile acid CoA-transferase (rxn90080_c0), EC 2.8.3.25
   H+ + Chenodiol + 3-oxo-delta4,6-7-deoxy-chenodeoxycholoyl-CoA -> Chenodeoxycholoyl-CoA + 3-oxochol-4,6-dienoate-c0  (cytosol)
   Genes: CP001726_1_1829 or CP001726_1_2878 or CP001726_1_2881

12. 3-dehydro-bile acid Δ4,6-reductase (rxn90081_c0), EC 1.3.1.116
   H+ + NADH + 3-oxochol-4,6-dienoate-c0 -> NAD + 3-oxochol-4-en-24-oate-c0  (cytosol)
   Genes: CP001726_1_1859

Genes: CP001726_1_3093, CP001726_1_1829, CP001726_1_2878, CP001726_1_2881, CP001726_1_1859